GCF_964239715.1 (pascalaldo/bigg_models_data): Stickland Reaction
Organism: an organism or community that the file does not name
3 reactions and 3 genes.
The model file names no subsystems; reactions are grouped by the subsystem or pathway that their identifiers have in BiGG, VMH, KEGG or MetaCyc, so a group may be only a fragment of its pathway.

reaction | equation | compartment | EC | gene rule | PMID
D-alanine transaminase | 2-Oxoglutarate + D-Alanine <-> D-Glutamate + Pyruvate | cytosol | 2.6.1.21 | CLOINNGCF_964239715_12110 or CLOINNGCF_964239715_12185 | -
OIVD2E | (S)-3-Methyl-2-oxopentanoate + CoA + 4 H+ + NAD+ -> CO2 + 2-methylbutanoyl-CoA + NADH | cytosol | - | - | -
SR5 | Glycine betaine + Phosphate + Reduced thioredoxin + H+ -> Acetyl phosphate + H2O + Trimethylamine + Oxidized thioredoxin | cytosol | - | CLOINNGCF_964239715_03745 | -

Genes: CLOINNGCF_964239715_12110, CLOINNGCF_964239715_12185, CLOINNGCF_964239715_03745